Organism: Bos taurus
Category: Metabolic

## Reactions
1. NADH + Dihydroxyacetone phosphate + Hydrogen Ion => NAD + Glycerol 3-phosphate; catalyst: Glycerol-3-phosphate dehydrogenase [NAD(+)], cytoplasmic (GPD1)
2. Palmitoleyl-CoA + Glycerol 3-phosphate => Coenzyme A + LPA(16:1(9Z)/0:0); catalyst: Dihydroxyacetone phosphate acyltransferase (GNPAT)
3. Transport: LPA(16:1(9Z)/0:0) [Mitochondrial Outer Membrane] => LPA(16:1(9Z)/0:0) [Endoplasmic Reticulum Membrane]
4. LPA(16:1(9Z)/0:0) + Arachidonyl-CoA => Coenzyme A + PA(16:1(9Z)/20:4(5Z,8Z,11Z,14Z)); catalyst: 1-acyl-sn-glycerol-3-phosphate acyltransferase alpha (AGPAT1)
5. Water + PA(16:1(9Z)/20:4(5Z,8Z,11Z,14Z)) => DG(16:1(9Z)/20:4(5Z,8Z,11Z,14Z)/0:0) + Phosphate; catalyst: Lipin 1 (LPIN1)
6. Nervonoyl-CoA + DG(16:1(9Z)/20:4(5Z,8Z,11Z,14Z)/0:0) => TG(16:1(9Z)/20:4(5Z,8Z,11Z,14Z)/24:1(15Z)) + Coenzyme A; catalyst: Diacylglycerol O-acyltransferase 1 (DGAT1)

## Linked pathways
Glycolysis via Dihydroxyacetone phosphate

## Proteins
Glycerol-3-phosphate dehydrogenase [NAD(+)], cytoplasmic (GPD1, Q5EA88); Dihydroxyacetone phosphate acyltransferase (GNPAT, A4IF87); Lipin 1 (LPIN1, E1BPE8); Diacylglycerol O-acyltransferase 1 (DGAT1, Q8MK44); 1-acyl-sn-glycerol-3-phosphate acyltransferase alpha (AGPAT1, Q95JH2)

## Metabolites
Arachidonyl-CoA; Coenzyme A; DG(16:1(9Z)/20:4(5Z,8Z,11Z,14Z)/0:0); Dihydroxyacetone phosphate; Glycerol 3-phosphate; Hydrogen Ion; LPA(16:1(9Z)/0:0); NAD; NADH; Nervonoyl-CoA; PA(16:1(9Z)/20:4(5Z,8Z,11Z,14Z)); Palmitoleyl-CoA; Phosphate; TG(16:1(9Z)/20:4(5Z,8Z,11Z,14Z)/24:1(15Z)); Water

## Summary
A triglyceride (TG, triacylglycerol, TAG, or triacylglyceride) is an ester derived from glycerol and three fatty acids. Triglycerides are the main constituents of body fat in humans and other animals, as well as vegetable fat. They are also present in the blood to enable the bidirectional transference of adipose fat and blood glucose from the liver, and are a major component of human skin oils (Wikipedia). De novo biosynthesis of triglycerides is also known as the phosphatidic acid pathway, and it is mainly associated with the liver and adipose tissue. All membrane-localized enzymes are coloured dark green in the image. First, dihydroxyacetone phosphate (or glycerone phosphate) from glycolysis is used by the cytosolic enzyme glycerol-3-phosphate dehydrogenase [NAD(+)] to synthesize sn-glycerol 3-phosphate. Second, the mitochondrial outer membrane enzyme glycerol-3-phosphate acyltransferase esterifies an acyl-group to the sn-1 position of sn-glycerol 3-phosphate to form 1-acyl-sn-glycerol 3-phosphate (lysophosphatidic acid or LPA). The next three steps are localized to the endoplasmic reticulum membrane. The enzyme 1-acyl-sn-glycerol-3-phosphate acyltransferase converts LPA into phosphatidic acid (1,2-diacyl-sn-glycerol 3-phosphate) by esterifying an acyl-group to the sn-2 position of the glycerol backbone. Next, magnesium-dependent phosphatidate phosphatase catalyzes the conversion of phosphatidic acid into diacylglycerol. Last, the enzyme diacylglycerol O-acyltransferase synthesizes triacylglycerol from diacylglycerol and a fatty acyl-CoA.

Pathway: De Novo Triacylglycerol Biosynthesis TG(16:1(9Z)/20:4(5Z,8Z,11Z,14Z)/24:1(15Z)) (SMP0074480, PW075496)